One subsystem of microbacterium_CSC_031_model annotated_curated (pnnl-predictive-phenomics/concerto), a genome-scale metabolic model of an organism or community that the file does not name: 3 reactions.
The model file names no subsystems; reactions are grouped by the subsystem or pathway that their identifiers have in BiGG, VMH, KEGG or MetaCyc, so a group may be only a fragment of its pathway.

reaction | equation | compartment | EC | gene rule | PMID
Glycerate kinase | ATP [C_c] + (R)-Glycerate [C_c] → 3-Phospho-D-glycerate [C_c] + ADP [C_c] + H+ [cytosol] | several | 2.7.1.31 | - | -
Glycolate dehydrogenase (NAD) | Glyoxylate [C_c] + H+ [cytosol] + Nicotinamide adenine dinucleotide - reduced [C_c] → Glycolate [C_c] + Nicotinamide adenine dinucleotide [C_c] | several | 1.1.1.26, 1.1.1.29, 1.1.1.79 | - | -
Glycolate dehydrogenase (NADP) | Glyoxylate [C_c] + H+ [cytosol] + Nicotinamide adenine dinucleotide phosphate - reduced [cytosol] → Glycolate [C_c] + Nicotinamide adenine dinucleotide phosphate [cytosol] | several | 1.1.1.79 | - | -

Subsystem: Glyoxylate Metabolism